Lysine degradation in an organism or community that the file does not name
Subsystem of SRR9275332.asm1 (Gibbons-Lab/2021_microbiome_course_data), a genome-scale metabolic model of an organism or community that the file does not name. It holds 3 reactions.
The model file names no subsystems; reactions are grouped by the subsystem or pathway that their identifiers have in BiGG, VMH, KEGG or MetaCyc, so a group may be only a fragment of its pathway.

reaction | equation | compartment | EC | gene rule | PMID
ALDH_1 | H2O + (S)-Methylmalonate semialdehyde + Nicotinamide adenine dinucleotide ⇌ 2 H+ + Methylmalonate + Nicotinamide adenine dinucleotide - reduced | cytosol | - | - | -
GCDH | Glutaryl-CoA mitochondria ⇌ Crotonoyl-CoA + CO2 + H+ | cytosol | - | - | -
OGDE1 | 2 Oxoadipate + Lipoamide + H+ → S-Glutaryldihydrolipoamide + CO2 | cytosol | - | - | -